One subsystem of Genome-scale metabolic model for hepatocytes, iHepatocytes2322 (SysBioChalmers/EnzymeConstrained_humanModels), a genome-scale metabolic model of Homo sapiens: 131 reactions and 7 genes.

1. HMR_2778
   L-carnitine_C7H15NO3 [cytosol] + O-acetylcarnitine_C9H17NO4 [endoplasmic reticulum] <=> L-carnitine_C7H15NO3 [endoplasmic reticulum] + O-acetylcarnitine_C9H17NO4 [cytosol]
   Genes: SLC22A5

2. HMR_2780, EC 2.3.1.7
   CoA_C21H36N7O16P3S + O-acetylcarnitine_C9H17NO4 <=> acetyl-CoA_C23H38N7O17P3S + L-carnitine_C7H15NO3  (endoplasmic reticulum)
   Genes: CRAT

3. HMR_2783
   L-carnitine_C7H15NO3 [cytosol] + malonyl-carnitin_C10H17NO6 [endoplasmic reticulum] <=> L-carnitine_C7H15NO3 [endoplasmic reticulum] + malonyl-carnitin_C10H17NO6 [cytosol]
   Genes: (SLC25A20) or (SLC25A29)

4. HMR_2785, EC 2.3.1.7
   CoA_C21H36N7O16P3S + malonyl-carnitin_C10H17NO6 <=> L-carnitine_C7H15NO3 + malonyl-CoA_C24H38N7O19P3S  (endoplasmic reticulum)
   Genes: CRAT

5. HMR_2787
   dodecanoylcarnitine_C19H37NO4 [endoplasmic reticulum] + L-carnitine_C7H15NO3 [cytosol] <=> dodecanoylcarnitine_C19H37NO4 [cytosol] + L-carnitine_C7H15NO3 [endoplasmic reticulum]
   Genes: SLC22A5

6. HMR_2788, EC 2.3.1.7
   CoA_C21H36N7O16P3S + dodecanoylcarnitine_C19H37NO4 <=> lauroyl-CoA_C33H58N7O17P3S + L-carnitine_C7H15NO3  (endoplasmic reticulum)
   Genes: CRAT

7. HMR_2789
   L-carnitine_C7H15NO3 [cytosol] + tridecanoylcarnitine_C20H39NO4 [endoplasmic reticulum] <=> L-carnitine_C7H15NO3 [endoplasmic reticulum] + tridecanoylcarnitine_C20H39NO4 [cytosol]
   Genes: SLC22A5

8. HMR_2790, EC 2.3.1.7
   CoA_C21H36N7O16P3S + tridecanoylcarnitine_C20H39NO4 <=> L-carnitine_C7H15NO3 + tridecanoyl-CoA_C34H60N7O17P3S  (endoplasmic reticulum)
   Genes: CRAT

9. HMR_2791
   L-carnitine_C7H15NO3 [cytosol] + tetradecanoylcarnitine_C21H41NO4 [endoplasmic reticulum] <=> L-carnitine_C7H15NO3 [endoplasmic reticulum] + tetradecanoylcarnitine_C21H41NO4 [cytosol]
   Genes: SLC22A5

10. HMR_2792, EC 2.3.1.7
   CoA_C21H36N7O16P3S + tetradecanoylcarnitine_C21H41NO4 <=> L-carnitine_C7H15NO3 + myristoyl-CoA_C35H62N7O17P3S  (endoplasmic reticulum)
   Genes: CRAT

11. HMR_2793
   L-carnitine_C7H15NO3 [cytosol] + tetradecenoylcarnitine(5)_C21H39NO4 [endoplasmic reticulum] <=> L-carnitine_C7H15NO3 [endoplasmic reticulum] + tetradecenoylcarnitine(5)_C21H39NO4 [cytosol]
   Genes: SLC22A5

12. HMR_2794, EC 2.3.1.7
   (9E)-tetradecenoyl-CoA_C35H60N7O17P3S + L-carnitine_C7H15NO3 <=> CoA_C21H36N7O16P3S + tetradecenoylcarnitine(5)_C21H39NO4  (endoplasmic reticulum)
   Genes: CRAT

13. HMR_2796, EC 2.3.1.7
   (7Z)-tetradecenoyl-CoA_C35H60N7O17P3S + L-carnitine_C7H15NO3 <=> CoA_C21H36N7O16P3S + tetradecenoylcarnitine(7)_C21H39NO4  (endoplasmic reticulum)
   Genes: CRAT

14. HMR_2798, EC 2.3.1.7
   5-tetradecenoyl-CoA_C35H60N7O17P3S + L-carnitine_C7H15NO3 <=> CoA_C21H36N7O16P3S + tetradecenoylcarnitine(9)_C21H39NO4  (endoplasmic reticulum)
   Genes: CRAT

15. HMR_2800, EC 2.3.1.7
   CoA_C21H36N7O16P3S + pentadecanoylcarnitine_C22H43NO4 <=> L-carnitine_C7H15NO3 + pentadecanoyl-CoA_C36H64N7O17P3S  (endoplasmic reticulum)
   Genes: CRAT

16. HMR_2795
   L-carnitine_C7H15NO3 [cytosol] + tetradecenoylcarnitine(7)_C21H39NO4 [endoplasmic reticulum] <=> L-carnitine_C7H15NO3 [endoplasmic reticulum] + tetradecenoylcarnitine(7)_C21H39NO4 [cytosol]
   Genes: SLC22A5

17. HMR_2797
   L-carnitine_C7H15NO3 [cytosol] + tetradecenoylcarnitine(9)_C21H39NO4 [endoplasmic reticulum] <=> L-carnitine_C7H15NO3 [endoplasmic reticulum] + tetradecenoylcarnitine(9)_C21H39NO4 [cytosol]
   Genes: SLC22A5

18. HMR_2799
   L-carnitine_C7H15NO3 [cytosol] + pentadecanoylcarnitine_C22H43NO4 [endoplasmic reticulum] <=> L-carnitine_C7H15NO3 [endoplasmic reticulum] + pentadecanoylcarnitine_C22H43NO4 [cytosol]
   Genes: SLC22A5

19. HMR_2801
   L-carnitine_C7H15NO3 [cytosol] + L-palmitoylcarnitine_C23H45NO4 [endoplasmic reticulum] <=> L-carnitine_C7H15NO3 [endoplasmic reticulum] + L-palmitoylcarnitine_C23H45NO4 [cytosol]
   Genes: SLC22A5

20. HMR_2803, EC 2.3.1.7
   CoA_C21H36N7O16P3S + L-palmitoylcarnitine_C23H45NO4 <=> L-carnitine_C7H15NO3 + palmitoyl-CoA_C37H66N7O17P3S  (endoplasmic reticulum)
   Genes: CRAT

21. HMR_2805
   hexadecenoylcarnitine(9)_C23H43NO4 [endoplasmic reticulum] + L-carnitine_C7H15NO3 [cytosol] <=> hexadecenoylcarnitine(9)_C23H43NO4 [cytosol] + L-carnitine_C7H15NO3 [endoplasmic reticulum]
   Genes: SLC22A5

22. HMR_2806, EC 2.3.1.7
   7-hexadecenoyl-CoA_C37H64N7O17P3S + L-carnitine_C7H15NO3 <=> CoA_C21H36N7O16P3S + hexadecenoylcarnitine(9)_C23H43NO4  (endoplasmic reticulum)
   Genes: CRAT

23. HMR_2809, EC 2.3.1.7
   CoA_C21H36N7O16P3S + palmitoleoyl-carnitine_C23H43NO4 <=> L-carnitine_C7H15NO3 + palmitoleoyl-CoA_C37H64N7O17P3S  (endoplasmic reticulum)
   Genes: CRAT

24. HMR_2807
   L-carnitine_C7H15NO3 [cytosol] + palmitoleoyl-carnitine_C23H43NO4 [endoplasmic reticulum] <=> L-carnitine_C7H15NO3 [endoplasmic reticulum] + palmitoleoyl-carnitine_C23H43NO4 [cytosol]
   Genes: SLC22A5

25. HMR_2811
   heptadecanoylcarnitine_C24H47NO4 [endoplasmic reticulum] + L-carnitine_C7H15NO3 [cytosol] <=> heptadecanoylcarnitine_C24H47NO4 [cytosol] + L-carnitine_C7H15NO3 [endoplasmic reticulum]
   Genes: SLC22A5

26. HMR_2812, EC 2.3.1.7
   CoA_C21H36N7O16P3S + heptadecanoylcarnitine_C24H47NO4 <=> heptadecanoyl-CoA_C38H68N7O17P3S + L-carnitine_C7H15NO3  (endoplasmic reticulum)
   Genes: CRAT

27. HMR_2813
   heptadecenoylcarnitine(7)_C24H45NO4 [endoplasmic reticulum] + L-carnitine_C7H15NO3 [cytosol] <=> heptadecenoylcarnitine(7)_C24H45NO4 [cytosol] + L-carnitine_C7H15NO3 [endoplasmic reticulum]
   Genes: SLC22A5

28. HMR_2814, EC 2.3.1.7
   (10Z)-heptadecenoyl-CoA_C38H66N7O17P3S + L-carnitine_C7H15NO3 <=> CoA_C21H36N7O16P3S + heptadecenoylcarnitine(7)_C24H45NO4  (endoplasmic reticulum)
   Genes: CRAT

29. HMR_2816, EC 2.3.1.7
   9-heptadecenoyl-CoA_C38H66N7O17P3S + L-carnitine_C7H15NO3 <=> CoA_C21H36N7O16P3S + heptadecenoylcarnitine(8)_C24H45NO4  (endoplasmic reticulum)
   Genes: CRAT

30. Carnitine O-Acetyltransferase, EC 2.3.1.7
   CoA_C21H36N7O16P3S + stearoylcarnitine_C25H49NO4 <=> L-carnitine_C7H15NO3 + stearoyl-CoA_C39H70N7O17P3S  (endoplasmic reticulum)
   Genes: CRAT

31. HMR_2815
   heptadecenoylcarnitine(8)_C24H45NO4 [endoplasmic reticulum] + L-carnitine_C7H15NO3 [cytosol] <=> heptadecenoylcarnitine(8)_C24H45NO4 [cytosol] + L-carnitine_C7H15NO3 [endoplasmic reticulum]
   Genes: SLC22A5

32. HMR 2817
   L-carnitine_C7H15NO3 [cytosol] + stearoylcarnitine_C25H49NO4 [endoplasmic reticulum] <=> L-carnitine_C7H15NO3 [endoplasmic reticulum] + stearoylcarnitine_C25H49NO4 [cytosol]
   Genes: SLC22A5

33. HMR 2821
   L-carnitine_C7H15NO3 [cytosol] + octadecenoylcarnitine(5)_C25H47NO4 [endoplasmic reticulum] <=> L-carnitine_C7H15NO3 [endoplasmic reticulum] + octadecenoylcarnitine(5)_C25H47NO4 [cytosol]
   Genes: SLC22A5

34. HMR_2822, EC 2.3.1.7
   (13Z)-octadecenoyl-CoA_C39H68N7O17P3S + L-carnitine_C7H15NO3 <=> CoA_C21H36N7O16P3S + octadecenoylcarnitine(5)_C25H47NO4  (endoplasmic reticulum)
   Genes: CRAT

35. HMR_2824, EC 2.3.1.7
   CoA_C21H36N7O16P3S + octadecenoylcarnitine(7)_C25H47NO4 <=> cis-vaccenoyl-CoA_C39H68N7O17P3S + L-carnitine_C7H15NO3  (endoplasmic reticulum)
   Genes: CRAT

36. HMR_2823
   L-carnitine_C7H15NO3 [cytosol] + octadecenoylcarnitine(7)_C25H47NO4 [endoplasmic reticulum] <=> L-carnitine_C7H15NO3 [endoplasmic reticulum] + octadecenoylcarnitine(7)_C25H47NO4 [cytosol]
   Genes: SLC22A5

37. HMR_2825
   L-carnitine_C7H15NO3 [endoplasmic reticulum] + L-oleoylcarnitine_C25H47NO4 [cytosol] => L-carnitine_C7H15NO3 [cytosol] + L-oleoylcarnitine_C25H47NO4 [endoplasmic reticulum]
   Genes: SLC22A5

38. HMR_2831
   L-carnitine_C7H15NO3 [cytosol] + octadecenoylcarnitine(11)_C25H47NO4 [endoplasmic reticulum] <=> L-carnitine_C7H15NO3 [endoplasmic reticulum] + octadecenoylcarnitine(11)_C25H47NO4 [cytosol]
   Genes: SLC22A5

39. Carnitine O-Acetyltransferase, EC 2.3.1.7
   CoA_C21H36N7O16P3S + L-oleoylcarnitine_C25H47NO4 <=> L-carnitine_C7H15NO3 + oleoyl-CoA_C39H68N7O17P3S  (endoplasmic reticulum)
   Genes: CRAT

40. HMR_2829
   (9E)-octadecenoylcarnitine_C25H47NO4 [cytosol] + L-carnitine_C7H15NO3 [endoplasmic reticulum] => (9E)-octadecenoylcarnitine_C25H47NO4 [endoplasmic reticulum] + L-carnitine_C7H15NO3 [cytosol]
   Genes: SLC22A5

41. HMR_2830, EC 2.3.1.7
   (9E)-octadecenoylcarnitine_C25H47NO4 + CoA_C21H36N7O16P3S => (9E)-octadecenoyl-CoA_C39H68N7O17P3S + L-carnitine_C7H15NO3  (endoplasmic reticulum)
   Genes: CRAT

42. HMR_2832, EC 2.3.1.7
   (7Z)-octadecenoyl-CoA_C39H68N7O17P3S + L-carnitine_C7H15NO3 <=> CoA_C21H36N7O16P3S + octadecenoylcarnitine(11)_C25H47NO4  (endoplasmic reticulum)
   Genes: CRAT

43. HMR_2834, EC 2.3.1.7
   (6Z,9Z)-octadecadienoylcarnitine_C25H45NO4 + CoA_C21H36N7O16P3S => (6Z,9Z)-octadecadienoyl-CoA_C39H66N7O17P3S + L-carnitine_C7H15NO3  (endoplasmic reticulum)
   Genes: CRAT

44. HMR_2833
   (6Z,9Z)-octadecadienoylcarnitine_C25H45NO4 [cytosol] + L-carnitine_C7H15NO3 [endoplasmic reticulum] => (6Z,9Z)-octadecadienoylcarnitine_C25H45NO4 [endoplasmic reticulum] + L-carnitine_C7H15NO3 [cytosol]
   Genes: SLC22A5

45. HMR_2835
   L-carnitine_C7H15NO3 [cytosol] + nonadecanoylcarnitine_C26H51NO4 [endoplasmic reticulum] <=> L-carnitine_C7H15NO3 [endoplasmic reticulum] + nonadecanoylcarnitine_C26H51NO4 [cytosol]
   Genes: SLC22A5

46. HMR_2836, EC 2.3.1.7
   CoA_C21H36N7O16P3S + nonadecanoylcarnitine_C26H51NO4 <=> L-carnitine_C7H15NO3 + nonadecanoyl-CoA_C40H72N7O17P3S  (endoplasmic reticulum)
   Genes: CRAT

47. HMR_2837
   eicosanoylcarnitine_C27H53NO4 [endoplasmic reticulum] + L-carnitine_C7H15NO3 [cytosol] <=> eicosanoylcarnitine_C27H53NO4 [cytosol] + L-carnitine_C7H15NO3 [endoplasmic reticulum]
   Genes: SLC22A5

48. HMR_2838, EC 2.3.1.7
   CoA_C21H36N7O16P3S + eicosanoylcarnitine_C27H53NO4 <=> eicosanoyl-CoA_C41H74N7O17P3S + L-carnitine_C7H15NO3  (endoplasmic reticulum)
   Genes: CRAT

49. HMR_2839
   eicosenoylcarnitine(9)_C27H51NO4 [endoplasmic reticulum] + L-carnitine_C7H15NO3 [cytosol] <=> eicosenoylcarnitine(9)_C27H51NO4 [cytosol] + L-carnitine_C7H15NO3 [endoplasmic reticulum]
   Genes: SLC22A5

50. HMR_2840, EC 2.3.1.7
   (11Z)-eicosenoyl-CoA_C41H72N7O17P3S + L-carnitine_C7H15NO3 <=> CoA_C21H36N7O16P3S + eicosenoylcarnitine(9)_C27H51NO4  (endoplasmic reticulum)
   Genes: CRAT

51. HMR_2842, EC 2.3.1.7
   9-eicosenoyl-CoA_C41H72N7O17P3S + L-carnitine_C7H15NO3 <=> CoA_C21H36N7O16P3S + eicosenoylcarnitine(11)_C27H51NO4  (endoplasmic reticulum)
   Genes: CRAT

52. HMR_2844, EC 2.3.1.7
   (13Z)-eicosenoyl-CoA_C41H72N7O17P3S + L-carnitine_C7H15NO3 <=> CoA_C21H36N7O16P3S + eicosenoylcarnitine(7)_C27H51NO4  (endoplasmic reticulum)
   Genes: CRAT

53. HMR_2846, EC 2.3.1.7
   (8Z,11Z)-eicosadienoyl-CoA_C41H70N7O17P3S + L-carnitine_C7H15NO3 <=> (8Z,11Z)-eicosadienoylcarnitine_C27H49NO4 + CoA_C21H36N7O16P3S  (endoplasmic reticulum)
   Genes: CRAT

54. HMR_2845
   (8Z,11Z)-eicosadienoylcarnitine_C27H49NO4 [cytosol] + L-carnitine_C7H15NO3 [endoplasmic reticulum] <=> (8Z,11Z)-eicosadienoylcarnitine_C27H49NO4 [endoplasmic reticulum] + L-carnitine_C7H15NO3 [cytosol]
   Genes: SLC22A5

55. HMR_2841
   eicosenoylcarnitine(11)_C27H51NO4 [endoplasmic reticulum] + L-carnitine_C7H15NO3 [cytosol] <=> eicosenoylcarnitine(11)_C27H51NO4 [cytosol] + L-carnitine_C7H15NO3 [endoplasmic reticulum]
   Genes: SLC22A5

56. HMR_2843
   eicosenoylcarnitine(7)_C27H51NO4 [endoplasmic reticulum] + L-carnitine_C7H15NO3 [cytosol] <=> eicosenoylcarnitine(7)_C27H51NO4 [cytosol] + L-carnitine_C7H15NO3 [endoplasmic reticulum]
   Genes: SLC22A5

57. HMR_2847
   (5Z,8Z,11Z)-eicosatrienoylcarnitine_C27H47NO4 [cytosol] + L-carnitine_C7H15NO3 [endoplasmic reticulum] <=> (5Z,8Z,11Z)-eicosatrienoylcarnitine_C27H47NO4 [endoplasmic reticulum] + L-carnitine_C7H15NO3 [cytosol]
   Genes: SLC22A5

58. HMR_2848, EC 2.3.1.7
   (5Z,8Z,11Z)-eicosatrienoyl-CoA_C41H68N7O17P3S + L-carnitine_C7H15NO3 <=> (5Z,8Z,11Z)-eicosatrienoylcarnitine_C27H47NO4 + CoA_C21H36N7O16P3S  (endoplasmic reticulum)
   Genes: CRAT

59. HMR_2850, EC 2.3.1.7
   CoA_C21H36N7O16P3S + heneicosanoylcarnitine_C28H55NO4 <=> heneicosanoyl-CoA_C42H76N7O17P3S + L-carnitine_C7H15NO3  (endoplasmic reticulum)
   Genes: CRAT

60. HMR_2849
   heneicosanoylcarnitine_C28H55NO4 [endoplasmic reticulum] + L-carnitine_C7H15NO3 [cytosol] <=> heneicosanoylcarnitine_C28H55NO4 [cytosol] + L-carnitine_C7H15NO3 [endoplasmic reticulum]
   Genes: SLC22A5

61. HMR 2851
   docosanoylcarnitine_C29H57NO4 [endoplasmic reticulum] + L-carnitine_C7H15NO3 [cytosol] <=> docosanoylcarnitine_C29H57NO4 [cytosol] + L-carnitine_C7H15NO3 [endoplasmic reticulum]
   Genes: SLC22A5

62. Carnitine O-Acetyltransferase, EC 2.3.1.7
   CoA_C21H36N7O16P3S + docosanoylcarnitine_C29H57NO4 <=> docosanoyl-CoA_C43H78N7O17P3S + L-carnitine_C7H15NO3  (endoplasmic reticulum)
   Genes: CRAT

63. HMR_2853
   docosenoylcarnitine_C29H55NO4 [endoplasmic reticulum] + L-carnitine_C7H15NO3 [cytosol] <=> docosenoylcarnitine_C29H55NO4 [cytosol] + L-carnitine_C7H15NO3 [endoplasmic reticulum]
   Genes: SLC22A5

64. HMR_2854, EC 2.3.1.7
   (13Z)-docosenoyl-CoA_C43H76N7O17P3S + L-carnitine_C7H15NO3 <=> CoA_C21H36N7O16P3S + docosenoylcarnitine_C29H55NO4  (endoplasmic reticulum)
   Genes: CRAT

65. HMR_2856, EC 2.3.1.7
   (11Z)-docosenoyl-CoA_C43H76N7O17P3S + L-carnitine_C7H15NO3 <=> CoA_C21H36N7O16P3S + docosenoylcarnitine(11)_C29H55NO4  (endoplasmic reticulum)
   Genes: CRAT

66. Carnitine O-Acetyltransferase, EC 2.3.1.7
   CoA_C21H36N7O16P3S + octadecatrienoylcarnitine_C25H43NO4 <=> L-carnitine_C7H15NO3 + linolenoyl-CoA_C39H64N7O17P3S  (endoplasmic reticulum)
   Genes: CRAT

67. HMR_2855
   docosenoylcarnitine(11)_C29H55NO4 [endoplasmic reticulum] + L-carnitine_C7H15NO3 [cytosol] <=> docosenoylcarnitine(11)_C29H55NO4 [cytosol] + L-carnitine_C7H15NO3 [endoplasmic reticulum]
   Genes: SLC22A5

68. HMR 2857
   L-carnitine_C7H15NO3 [cytosol] + octadecatrienoylcarnitine_C25H43NO4 [endoplasmic reticulum] <=> L-carnitine_C7H15NO3 [endoplasmic reticulum] + octadecatrienoylcarnitine_C25H43NO4 [cytosol]
   Genes: SLC22A5

69. HMR 2861
   (6Z,9Z,12Z,15Z)-octadecatetraenoylcarnitine_C25H41NO4 [cytosol] + L-carnitine_C7H15NO3 [endoplasmic reticulum] <=> (6Z,9Z,12Z,15Z)-octadecatetraenoylcarnitine_C25H41NO4 [endoplasmic reticulum] + L-carnitine_C7H15NO3 [cytosol]
   Genes: SLC22A5

70. Carnitine O-Acetyltransferase, EC 2.3.1.7
   (6Z,9Z,12Z,15Z)-octadecatetraenoyl-CoA_C39H62N7O17P3S + L-carnitine_C7H15NO3 <=> (6Z,9Z,12Z,15Z)-octadecatetraenoylcarnitine_C25H41NO4 + CoA_C21H36N7O16P3S  (endoplasmic reticulum)
   Genes: CRAT

71. HMR_2864, EC 2.3.1.7
   (8Z,11Z,14Z,17Z)-eicosatetraenoyl-CoA_C41H66N7O17P3S + L-carnitine_C7H15NO3 <=> (8Z,11Z,14Z,17Z)-eicosatetraenoylcarnitine_C27H45NO4 + CoA_C21H36N7O16P3S  (endoplasmic reticulum)
   Genes: CRAT

72. HMR_2863
   (8Z,11Z,14Z,17Z)-eicosatetraenoylcarnitine_C27H45NO4 [cytosol] + L-carnitine_C7H15NO3 [endoplasmic reticulum] <=> (8Z,11Z,14Z,17Z)-eicosatetraenoylcarnitine_C27H45NO4 [endoplasmic reticulum] + L-carnitine_C7H15NO3 [cytosol]
   Genes: SLC22A5

73. HMR 2865
   (5Z,8Z,11Z,14Z,17Z)-eicosapentaenoylcarnitine_C27H43NO4 [cytosol] + L-carnitine_C7H15NO3 [endoplasmic reticulum] <=> (5Z,8Z,11Z,14Z,17Z)-eicosapentaenoylcarnitine_C27H43NO4 [endoplasmic reticulum] + L-carnitine_C7H15NO3 [cytosol]
   Genes: SLC22A5

74. Carnitine O-Acetyltransferase, EC 2.3.1.7
   (5Z,8Z,11Z,14Z,17Z)-eicosapentaenoyl-CoA_C41H64N7O17P3S + L-carnitine_C7H15NO3 <=> (5Z,8Z,11Z,14Z,17Z)-eicosapentaenoylcarnitine_C27H43NO4 + CoA_C21H36N7O16P3S  (endoplasmic reticulum)
   Genes: CRAT

75. HMR_2868, EC 2.3.1.7
   (7Z,10Z,13Z,16Z,19Z)-docosapentaenoyl-CoA_C43H68N7O17P3S + L-carnitine_C7H15NO3 <=> (7Z,10Z,13Z,16Z,19Z)-docosapentaenoylcarnitine_C29H47NO4 + CoA_C21H36N7O16P3S  (endoplasmic reticulum)
   Genes: CRAT

76. HMR_2867
   (7Z,10Z,13Z,16Z,19Z)-docosapentaenoylcarnitine_C29H47NO4 [cytosol] + L-carnitine_C7H15NO3 [endoplasmic reticulum] <=> (7Z,10Z,13Z,16Z,19Z)-docosapentaenoylcarnitine_C29H47NO4 [endoplasmic reticulum] + L-carnitine_C7H15NO3 [cytosol]
   Genes: SLC22A5

77. HMR_2869
   docosahexaenoylcarnitine_C29H45NO4 [endoplasmic reticulum] + L-carnitine_C7H15NO3 [cytosol] <=> docosahexaenoylcarnitine_C29H45NO4 [cytosol] + L-carnitine_C7H15NO3 [endoplasmic reticulum]
   Genes: SLC22A5

78. HMR_2870, EC 2.3.1.7
   (4Z,7Z,10Z,13Z,16Z,19Z)-docosahexaenoyl-CoA_C43H66N7O17P3S + L-carnitine_C7H15NO3 <=> CoA_C21H36N7O16P3S + docosahexaenoylcarnitine_C29H45NO4  (endoplasmic reticulum)
   Genes: CRAT

79. HMR_2872, EC 2.3.1.7
   (11Z,14Z,17Z)-eicosatrienoyl-CoA_C41H68N7O17P3S + L-carnitine_C7H15NO3 <=> (11Z,14Z,17Z)-eicosatrienoylcarnitine_C27H47NO4 + CoA_C21H36N7O16P3S  (endoplasmic reticulum)
   Genes: CRAT

80. HMR_2871
   (11Z,14Z,17Z)-eicosatrienoylcarnitine_C27H47NO4 [cytosol] + L-carnitine_C7H15NO3 [endoplasmic reticulum] <=> (11Z,14Z,17Z)-eicosatrienoylcarnitine_C27H47NO4 [endoplasmic reticulum] + L-carnitine_C7H15NO3 [cytosol]
   Genes: SLC22A5

81. HMR_2873
   13,16,19-docosatrienoylcarnitine_C29H51NO4 [cytosol] + L-carnitine_C7H15NO3 [endoplasmic reticulum] <=> 13,16,19-docosatrienoylcarnitine_C29H51NO4 [endoplasmic reticulum] + L-carnitine_C7H15NO3 [cytosol]
   Genes: SLC22A5

82. HMR_2874, EC 2.3.1.7
   13,16,19-docosatrienoyl-CoA_C43H72N7O17P3S + L-carnitine_C7H15NO3 <=> 13,16,19-docosatrienoylcarnitine_C29H51NO4 + CoA_C21H36N7O16P3S  (endoplasmic reticulum)
   Genes: CRAT

83. HMR_2876, EC 2.3.1.7
   10,13,16,19-docosatetraenoyl-CoA_C43H70N7O17P3S + L-carnitine_C7H15NO3 <=> 10,13,16,19-docosatetraenoylcarnitine_C29H49NO4 + CoA_C21H36N7O16P3S  (endoplasmic reticulum)
   Genes: CRAT

84. HMR_2875
   10,13,16,19-docosatetraenoylcarnitine_C29H49NO4 [cytosol] + L-carnitine_C7H15NO3 [endoplasmic reticulum] <=> 10,13,16,19-docosatetraenoylcarnitine_C29H49NO4 [endoplasmic reticulum] + L-carnitine_C7H15NO3 [cytosol]
   Genes: SLC22A5

85. HMR_2878
   12,15,18,21-tetracosatetraenoylcarnitine_C31H53NO4 [cytosol] + L-carnitine_C7H15NO3 [endoplasmic reticulum] <=> 12,15,18,21-tetracosatetraenoylcarnitine_C31H53NO4 [endoplasmic reticulum] + L-carnitine_C7H15NO3 [cytosol]
   Genes: SLC22A5

86. HMR_2879, EC 2.3.1.7
   12,15,18,21-tetracosatetraenoyl-CoA_C45H74N7O17P3S + L-carnitine_C7H15NO3 <=> 12,15,18,21-tetracosatetraenoylcarnitine_C31H53NO4 + CoA_C21H36N7O16P3S  (endoplasmic reticulum)
   Genes: CRAT

87. HMR_2882, EC 2.3.1.7
   CoA_C21H36N7O16P3S + linoleic-carnitine_C25H45NO4 <=> L-carnitine_C7H15NO3 + linoleoyl-CoA_C39H66N7O17P3S  (endoplasmic reticulum)
   Genes: CRAT

88. HMR_2880
   L-carnitine_C7H15NO3 [cytosol] + linoleic-carnitine_C25H45NO4 [endoplasmic reticulum] <=> L-carnitine_C7H15NO3 [endoplasmic reticulum] + linoleic-carnitine_C25H45NO4 [cytosol]
   Genes: SLC22A5

89. HMR 2884
   gamma-linolenoylcarnitine_C25H43NO4 [endoplasmic reticulum] + L-carnitine_C7H15NO3 [cytosol] <=> gamma-linolenoylcarnitine_C25H43NO4 [cytosol] + L-carnitine_C7H15NO3 [endoplasmic reticulum]
   Genes: SLC22A5

90. Carnitine O-Acetyltransferase, EC 2.3.1.7
   CoA_C21H36N7O16P3S + gamma-linolenoylcarnitine_C25H43NO4 <=> gamma-linolenoyl-CoA_C39H64N7O17P3S + L-carnitine_C7H15NO3  (endoplasmic reticulum)
   Genes: CRAT

91. HMR 2888
   eicosatrienoylcarnitine_C27H47NO4 [endoplasmic reticulum] + L-carnitine_C7H15NO3 [cytosol] <=> eicosatrienoylcarnitine_C27H47NO4 [cytosol] + L-carnitine_C7H15NO3 [endoplasmic reticulum]
   Genes: SLC22A5

92. Carnitine O-Acetyltransferase, EC 2.3.1.7
   CoA_C21H36N7O16P3S + eicosatrienoylcarnitine_C27H47NO4 <=> dihomo-gamma-linolenoyl-CoA_C41H68N7O17P3S + L-carnitine_C7H15NO3  (endoplasmic reticulum)
   Genes: CRAT

93. HMR_2892
   arachidonyl-carnitine_C27H45NO4 [endoplasmic reticulum] + L-carnitine_C7H15NO3 [cytosol] <=> arachidonyl-carnitine_C27H45NO4 [cytosol] + L-carnitine_C7H15NO3 [endoplasmic reticulum]
   Genes: SLC22A5

94. HMR_2894, EC 2.3.1.7
   arachidonyl-carnitine_C27H45NO4 + CoA_C21H36N7O16P3S <=> arachidonyl-CoA_C41H66N7O17P3S + L-carnitine_C7H15NO3  (endoplasmic reticulum)
   Genes: CRAT

95. HMR_2896
   L-carnitine_C7H15NO3 [cytosol] + ocosatetraenoylcarnitine_C29H49NO4 [endoplasmic reticulum] <=> L-carnitine_C7H15NO3 [endoplasmic reticulum] + ocosatetraenoylcarnitine_C29H49NO4 [cytosol]
   Genes: SLC22A5

96. HMR_2897, EC 2.3.1.7
   (7Z,10Z,13Z,16Z)-docosatetraenoyl-CoA_C43H70N7O17P3S + L-carnitine_C7H15NO3 <=> CoA_C21H36N7O16P3S + ocosatetraenoylcarnitine_C29H49NO4  (endoplasmic reticulum)
   Genes: CRAT

97. HMR_2899, EC 2.3.1.7
   (4Z,7Z,10Z,13Z,16Z)-docosapentaenoyl-CoA_C43H68N7O17P3S + L-carnitine_C7H15NO3 <=> (4Z,7Z,10Z,13Z,16Z)-docosapentaenoylcarnitine_C29H47NO4 + CoA_C21H36N7O16P3S  (endoplasmic reticulum)
   Genes: CRAT

98. HMR_2898
   (4Z,7Z,10Z,13Z,16Z)-docosapentaenoylcarnitine_C29H47NO4 [cytosol] + L-carnitine_C7H15NO3 [endoplasmic reticulum] <=> (4Z,7Z,10Z,13Z,16Z)-docosapentaenoylcarnitine_C29H47NO4 [endoplasmic reticulum] + L-carnitine_C7H15NO3 [cytosol]
   Genes: SLC22A5

99. HMR_2900
   eicosadienoylcarnitine_C27H49NO4 [endoplasmic reticulum] + L-carnitine_C7H15NO3 [cytosol] <=> eicosadienoylcarnitine_C27H49NO4 [cytosol] + L-carnitine_C7H15NO3 [endoplasmic reticulum]
   Genes: SLC22A5

100. HMR_2901, EC 2.3.1.7
   (11Z,14Z)-eicosadienoyl-CoA_C41H70N7O17P3S + L-carnitine_C7H15NO3 <=> CoA_C21H36N7O16P3S + eicosadienoylcarnitine_C27H49NO4  (endoplasmic reticulum)
   Genes: CRAT

101. HMR_2903, EC 2.3.1.7
   (13Z,16Z)-docosadienoyl-CoA_C43H74N7O17P3S + L-carnitine_C7H15NO3 <=> (13Z,16Z)-docosadienoylcarnitine_C29H53NO4 + CoA_C21H36N7O16P3S  (endoplasmic reticulum)
   Genes: CRAT

102. HMR_2902
   (13Z,16Z)-docosadienoylcarnitine_C29H53NO4 [cytosol] + L-carnitine_C7H15NO3 [endoplasmic reticulum] <=> (13Z,16Z)-docosadienoylcarnitine_C29H53NO4 [endoplasmic reticulum] + L-carnitine_C7H15NO3 [cytosol]
   Genes: SLC22A5

103. HMR_2904
   10,13,16-docosatrienoylcarnitine_C29H51NO4 [cytosol] + L-carnitine_C7H15NO3 [endoplasmic reticulum] <=> 10,13,16-docosatrienoylcarnitine_C29H51NO4 [endoplasmic reticulum] + L-carnitine_C7H15NO3 [cytosol]
   Genes: SLC22A5

104. HMR_2905, EC 2.3.1.7
   10,13,16-docosatrienoyl-CoA_C43H72N7O17P3S + L-carnitine_C7H15NO3 <=> 10,13,16-docosatrienoylcarnitine_C29H51NO4 + CoA_C21H36N7O16P3S  (endoplasmic reticulum)
   Genes: CRAT

105. HMR_2908, EC 2.3.1.7
   CoA_C21H36N7O16P3S + tricosanoylcarnitine_C30H59NO4 <=> L-carnitine_C7H15NO3 + tricosanoyl-CoA_C44H80N7O17P3S  (endoplasmic reticulum)
   Genes: CRAT

106. HMR_2907
   L-carnitine_C7H15NO3 [cytosol] + tricosanoylcarnitine_C30H59NO4 [endoplasmic reticulum] <=> L-carnitine_C7H15NO3 [endoplasmic reticulum] + tricosanoylcarnitine_C30H59NO4 [cytosol]
   Genes: SLC22A5

107. HMR_2910
   L-carnitine_C7H15NO3 [cytosol] + tetracosanoylcarnitine_C31H61NO4 [endoplasmic reticulum] <=> L-carnitine_C7H15NO3 [endoplasmic reticulum] + tetracosanoylcarnitine_C31H61NO4 [cytosol]
   Genes: SLC22A5

108. HMR_2911, EC 2.3.1.7
   CoA_C21H36N7O16P3S + tetracosanoylcarnitine_C31H61NO4 <=> L-carnitine_C7H15NO3 + tetracosanoyl-CoA_C45H82N7O17P3S  (endoplasmic reticulum)
   Genes: CRAT

109. HMR_2913
   (15Z)-tetracosenoylcarnitine_C31H59NO4 [cytosol] + L-carnitine_C7H15NO3 [endoplasmic reticulum] <=> (15Z)-tetracosenoylcarnitine_C31H59NO4 [endoplasmic reticulum] + L-carnitine_C7H15NO3 [cytosol]
   Genes: SLC22A5

110. HMR_2914, EC 2.3.1.7
   (15Z)-tetracosenoyl-CoA_C45H80N7O17P3S + L-carnitine_C7H15NO3 <=> (15Z)-tetracosenoylcarnitine_C31H59NO4 + CoA_C21H36N7O16P3S  (endoplasmic reticulum)
   Genes: CRAT

111. HMR_2917, EC 2.3.1.7
   CoA_C21H36N7O16P3S + hexacosanoylcarnitine_C33H65NO4 <=> hexacosanoyl-CoA_C47H86N7O17P3S + L-carnitine_C7H15NO3  (endoplasmic reticulum)
   Genes: CRAT

112. HMR_2916
   hexacosanoylcarnitine_C33H65NO4 [endoplasmic reticulum] + L-carnitine_C7H15NO3 [cytosol] <=> hexacosanoylcarnitine_C33H65NO4 [cytosol] + L-carnitine_C7H15NO3 [endoplasmic reticulum]
   Genes: SLC22A5

113. HMR_2915, EC 2.3.1.21
   CoA_C21H36N7O16P3S + hexacosanoylcarnitine_C33H65NO4 <=> hexacosanoyl-CoA_C47H86N7O17P3S + L-carnitine_C7H15NO3  (cytosol)
   Genes: (CPT1A) or (CPT1C) or (CPT1B)

114. HMR_2906, EC 2.3.1.21
   CoA_C21H36N7O16P3S + tricosanoylcarnitine_C30H59NO4 <=> L-carnitine_C7H15NO3 + tricosanoyl-CoA_C44H80N7O17P3S  (cytosol)
   Genes: (CPT1A) or (CPT1C) or (CPT1B)

115. HMR_2909, EC 2.3.1.21
   CoA_C21H36N7O16P3S + tetracosanoylcarnitine_C31H61NO4 <=> L-carnitine_C7H15NO3 + tetracosanoyl-CoA_C45H82N7O17P3S  (cytosol)
   Genes: (CPT1A) or (CPT1C) or (CPT1B)

116. HMR_2912, EC 2.3.1.21
   (15Z)-tetracosenoyl-CoA_C45H80N7O17P3S + L-carnitine_C7H15NO3 <=> (15Z)-tetracosenoylcarnitine_C31H59NO4 + CoA_C21H36N7O16P3S  (cytosol)
   Genes: (CPT1A) or (CPT1C) or (CPT1B)

117. HMR_2918, EC 2.3.1.21
   CoA_C21H36N7O16P3S + hexacosenoylcarnitine_C33H63NO4 <=> hexacosenoyl-CoA_C47H84N7O17P3S + L-carnitine_C7H15NO3  (cytosol)
   Genes: (CPT1A) or (CPT1C) or (CPT1B)

118. HMR_2919
   hexacosenoylcarnitine_C33H63NO4 [endoplasmic reticulum] + L-carnitine_C7H15NO3 [cytosol] <=> hexacosenoylcarnitine_C33H63NO4 [cytosol] + L-carnitine_C7H15NO3 [endoplasmic reticulum]
   Genes: SLC22A5

119. HMR_2920, EC 2.3.1.7
   CoA_C21H36N7O16P3S + hexacosenoylcarnitine_C33H63NO4 <=> hexacosenoyl-CoA_C47H84N7O17P3S + L-carnitine_C7H15NO3  (endoplasmic reticulum)
   Genes: CRAT

120. HMR_2922
   (9Z,12Z,15Z,18Z,21Z)-tetracosapentaenoylcarnitine_C31H51NO4 [cytosol] + L-carnitine_C7H15NO3 [endoplasmic reticulum] <=> (9Z,12Z,15Z,18Z,21Z)-tetracosapentaenoylcarnitine_C31H51NO4 [endoplasmic reticulum] + L-carnitine_C7H15NO3 [cytosol]
   Genes: SLC22A5

121. HMR_2923, EC 2.3.1.7
   (9Z,12Z,15Z,18Z,21Z)-tetracosapentaenoyl-CoA_C45H72N7O17P3S + L-carnitine_C7H15NO3 <=> (9Z,12Z,15Z,18Z,21Z)-tetracosapentaenoylcarnitine_C31H51NO4 + CoA_C21H36N7O16P3S  (endoplasmic reticulum)
   Genes: CRAT

122. HMR_2926, EC 2.3.1.7
   (9Z,12Z,15Z,18Z)-tetracosatetraenoyl-CoA_C45H74N7O17P3S + L-carnitine_C7H15NO3 <=> (9Z,12Z,15Z,18Z)-tetracosatetraenoylcarnitine_C31H53NO4 + CoA_C21H36N7O16P3S  (endoplasmic reticulum)
   Genes: CRAT

123. HMR_2925
   (9Z,12Z,15Z,18Z)-tetracosatetraenoylcarnitine_C31H53NO4 [cytosol] + L-carnitine_C7H15NO3 [endoplasmic reticulum] <=> (9Z,12Z,15Z,18Z)-tetracosatetraenoylcarnitine_C31H53NO4 [endoplasmic reticulum] + L-carnitine_C7H15NO3 [cytosol]
   Genes: SLC22A5

124. HMR_2921, EC 2.3.1.21
   (9Z,12Z,15Z,18Z,21Z)-tetracosapentaenoyl-CoA_C45H72N7O17P3S + L-carnitine_C7H15NO3 <=> (9Z,12Z,15Z,18Z,21Z)-tetracosapentaenoylcarnitine_C31H51NO4 + CoA_C21H36N7O16P3S  (cytosol)
   Genes: (CPT1A) or (CPT1C) or (CPT1B)

125. HMR_2924, EC 2.3.1.21
   (9Z,12Z,15Z,18Z)-tetracosatetraenoyl-CoA_C45H74N7O17P3S + L-carnitine_C7H15NO3 <=> (9Z,12Z,15Z,18Z)-tetracosatetraenoylcarnitine_C31H53NO4 + CoA_C21H36N7O16P3S  (cytosol)
   Genes: (CPT1A) or (CPT1C) or (CPT1B)

126. HMR_2927, EC 2.3.1.21
   (6Z,9Z,12Z,15Z,18Z)-tetracosapentaenoyl-CoA_C45H72N7O17P3S + L-carnitine_C7H15NO3 <=> (6Z,9Z,12Z,15Z,18Z)-tetracosapentaenoylcarnitine_C31H51NO4 + CoA_C21H36N7O16P3S  (cytosol)
   Genes: (CPT1A) or (CPT1C) or (CPT1B)

127. HMR_2928
   (6Z,9Z,12Z,15Z,18Z)-tetracosapentaenoylcarnitine_C31H51NO4 [cytosol] + L-carnitine_C7H15NO3 [endoplasmic reticulum] <=> (6Z,9Z,12Z,15Z,18Z)-tetracosapentaenoylcarnitine_C31H51NO4 [endoplasmic reticulum] + L-carnitine_C7H15NO3 [cytosol]
   Genes: SLC22A5

128. HMR_2929, EC 2.3.1.7
   (6Z,9Z,12Z,15Z,18Z)-tetracosapentaenoyl-CoA_C45H72N7O17P3S + L-carnitine_C7H15NO3 <=> (6Z,9Z,12Z,15Z,18Z)-tetracosapentaenoylcarnitine_C31H51NO4 + CoA_C21H36N7O16P3S  (endoplasmic reticulum)
   Genes: CRAT

129. HMR_2932, EC 2.3.1.7
   (6Z,9Z,12Z,15Z,18Z,21Z)-tetracosahexaenoyl-CoA_C45H70N7O17P3S + L-carnitine_C7H15NO3 <=> (6Z,9Z,12Z,15Z,18Z,21Z)-tetracosahexaenoylcarnitine_C31H49NO4 + CoA_C21H36N7O16P3S  (endoplasmic reticulum)
   Genes: CRAT

130. HMR_2931
   (6Z,9Z,12Z,15Z,18Z,21Z)-tetracosahexaenoylcarnitine_C31H49NO4 [cytosol] + L-carnitine_C7H15NO3 [endoplasmic reticulum] <=> (6Z,9Z,12Z,15Z,18Z,21Z)-tetracosahexaenoylcarnitine_C31H49NO4 [endoplasmic reticulum] + L-carnitine_C7H15NO3 [cytosol]
   Genes: SLC22A5

131. HMR_2930, EC 2.3.1.21
   (6Z,9Z,12Z,15Z,18Z,21Z)-tetracosahexaenoyl-CoA_C45H70N7O17P3S + L-carnitine_C7H15NO3 <=> (6Z,9Z,12Z,15Z,18Z,21Z)-tetracosahexaenoylcarnitine_C31H49NO4 + CoA_C21H36N7O16P3S  (cytosol)
   Genes: (CPT1A) or (CPT1C) or (CPT1B)

Genes: SLC22A5, CRAT, SLC25A20, SLC25A29, CPT1A, CPT1C, CPT1B

Subsystem: Carnitine shuttle (endoplasmic reticular)